# Cardiolipin Biosynthesis CL(i-13:0/14:0/20:0/20:0) (SMP0310542, PW316199)

Organism: Mus musculus
Category: Metabolite Pathway / Metabolic
Propagated by homology from PW233147

## Reactions among these elements
1. Dihydroxyacetone phosphate + NADH => Glycerol 3-phosphate + NAD; enzyme: Glycerol-3-phosphate dehydrogenase [NAD(+)], cytoplasmic (Gpd1)
2. Isotridecanoyl-CoA + Glycerol 3-phosphate => Coenzyme A + LysoPA(i-13:0/0:0); enzyme: Glycerol-3-phosphate acyltransferase

## Proteins
Glycerol-3-phosphate dehydrogenase [NAD(+)], cytoplasmic (Gpd1, P13707); Glycerol-3-phosphate dehydrogenase [NAD(+)], cytoplasmic (Gpd1, Q5DTS5); 1-Acyl-sn-glycerol-3-phosphate acyltransferase epsilon (Agpat5, Q9D1E8); 1-acyl-sn-glycerol-3-phosphate acyltransferase epsilon (Agpat5, Q8CGN6); Phosphatidate cytidylyltransferase 2 (Cds2, Q99L43); Phosphatidate cytidylyltransferase 2 (Cds2, Q6NSU1); CDP-diacylglycerol--glycerol-3-phosphate 3-phosphatidyltransferase, mitochondrial (Pgs1, Q8BHF7); CDP-diacylglycerol--glycerol-3-phosphate 3-phosphatidyltransferase, mitochondrial (Pgs1, Q8R4R7); Phosphatidylglycerophosphatase and protein-tyrosine phosphatase 1 (Ptpmt1, Q66GT5); Phosphatidylglycerophosphatase and protein-tyrosine phosphatase 1 (Ptpmt1, Q9D622); Glycerol-3-phosphate acyltransferase; Cardiolipin synthase

## Genes in the diagram
Gpam, Crls1

## Metabolites
CDP-DG(20:0/20:0); Coenzyme A; Cytidine monophosphate; Cytidine triphosphate; Dihydroxyacetone phosphate; Glycerol 3-phosphate; Hydrogen Ion; Isotridecanoyl-CoA; LysoPA(i-13:0/0:0); NAD; NADH; PG(16:0/16:0); Phosphate; Pyrophosphate; Tetradecanoyl-CoA ; Water

## Summary
Cardiolipin (CL) is an important component of the inner mitochondrial membrane where it constitutes about 20% of the total lipid composition. It is essential for the optimal function of numerous enzymes that are involved in mitochondrial energy metabolism (Wikipedia). Cardiolipin biosynthesis occurs mainly in the mitochondria, but there also exists an alternative synthesis route for CDP-diacylglycerol that takes place in the endoplasmic reticulum. This second route may supplement this pathway. All membrane-localized enzymes are coloured dark green in the image. First, dihydroxyacetone phosphate (or glycerone phosphate) from glycolysis is used by the cytosolic enzyme glycerol-3-phosphate dehydrogenase [NAD(+)] to synthesize sn-glycerol 3-phosphate. Second, the mitochondrial outer membrane enzyme glycerol-3-phosphate acyltransferase esterifies an acyl-group to the sn-1 position of sn-glycerol 3-phosphate to form 1-acyl-sn-glycerol 3-phosphate (lysophosphatidic acid or LPA). Third, the enzyme 1-acyl-sn-glycerol-3-phosphate acyltransferase converts LPA into phosphatidic acid (PA or 1,2-diacyl-sn-glycerol 3-phosphate) by esterifying an acyl-group to the sn-2 position of the glycerol backbone. PA is then transferred to the inner mitochondrial membrane to continue cardiolipin synthesis. Fourth, magnesium-dependent phosphatidate cytidylyltransferase catalyzes the conversion of PA into CDP-diacylglycerol. Fifth, CDP-diacylglycerol--glycerol-3-phosphate 3-phosphatidyltransferase synthesizes phosphatidylglycerophosphate (PGP). Sixth, phosphatidylglycerophosphatase and protein-tyrosine phosphatase dephosphorylates PGP to form phosphatidylglycerol (PG). Last, cardiolipin synthase catalyzes the synthesis of cardiolipin by transferring a phosphatidyl group from a second CDP-diacylglycerol to PG. It requires a divalent metal cation cofactor.

## References
PMID 3027100, PMID 3755721, PMID 3015943, PMID 1721057, PMID 16682971, PMID 16141072